Cardiolipin Biosynthesis CL(18:1(11Z)/18:1(11Z)/22:6(4Z,7Z,10Z,13Z,16Z,19Z)/16:1(9Z)) (SMP0094067, PW095088)

Organism: Rattus norvegicus
Category: Metabolic

Description
Cardiolipin (CL) is an important component of the inner mitochondrial membrane where it constitutes about 20% of the total lipid composition. It is essential for the optimal function of numerous enzymes that are involved in mitochondrial energy metabolism (Wikipedia). Cardiolipin biosynthesis occurs mainly in the mitochondria, but there also exists an alternative synthesis route for CDP-diacylglycerol that takes place in the endoplasmic reticulum. This second route may supplement this pathway. All membrane-localized enzymes are coloured dark green in the image. First, dihydroxyacetone phosphate (or glycerone phosphate) from glycolysis is used by the cytosolic enzyme glycerol-3-phosphate dehydrogenase [NAD(+)] to synthesize sn-glycerol 3-phosphate. Second, the mitochondrial outer membrane enzyme glycerol-3-phosphate acyltransferase esterifies an acyl-group to the sn-1 position of sn-glycerol 3-phosphate to form 1-acyl-sn-glycerol 3-phosphate (lysophosphatidic acid or LPA). Third, the enzyme 1-acyl-sn-glycerol-3-phosphate acyltransferase converts LPA into phosphatidic acid (PA or 1,2-diacyl-sn-glycerol 3-phosphate) by esterifying an acyl-group to the sn-2 position of the glycerol backbone. PA is then transferred to the inner mitochondrial membrane to continue cardiolipin synthesis. Fourth, magnesium-dependent phosphatidate cytidylyltransferase catalyzes the conversion of PA into CDP-diacylglycerol. Fifth, CDP-diacylglycerol--glycerol-3-phosphate 3-phosphatidyltransferase synthesizes phosphatidylglycerophosphate (PGP). Sixth, phosphatidylglycerophosphatase and protein-tyrosine phosphatase dephosphorylates PGP to form phosphatidylglycerol (PG). Last, cardiolipin synthase catalyzes the synthesis of cardiolipin by transferring a phosphatidyl group from a second CDP-diacylglycerol to PG. It requires a divalent metal cation cofactor.

Steps
1. NADH + Dihydroxyacetone phosphate + Hydrogen Ion => NAD + Glycerol 3-phosphate; catalysed by Glycerol-3-phosphate dehydrogenase [NAD(+)], cytoplasmic (Gpd1l)
2. Glycerol 3-phosphate + cis-Vaccenoyl-CoA => Coenzyme A + LPA(18:1(11Z)/0:0); catalysed by Glycerol-3-phosphate acyltransferase 2, mitochondrial (Gpat2)
3. LPA(18:1(11Z)/0:0) + cis-Vaccenoyl-CoA => Coenzyme A + PA(18:1(11Z)/18:1(11Z)); catalysed by 1-acylglycerol-3-phosphate O-acyltransferase 1
4. Transport: PA(18:1(11Z)/18:1(11Z)) [Mitochondrial Outer Membrane] => PA(18:1(11Z)/18:1(11Z)) [Mitochondrial Inner Membrane]
5. Cytidine triphosphate + PA(18:1(11Z)/18:1(11Z)) => Pyrophosphate + CDP-DG(18:1(11Z)/18:1(11Z)); catalysed by Phosphatidate cytidylyltransferase (Cds2); EC 2.7.7.41
6. CDP-DG(18:1(11Z)/18:1(11Z)) + Glycerol 3-phosphate => Cytidine monophosphate + PGP(18:1(11Z)/18:1(11Z)); catalysed by CDP-diacylglycerol--glycerol-3-phosphate 3-phosphatidyltransferase (Pgs1); EC 2.7.8.5
7. Water + PGP(18:1(11Z)/18:1(11Z)) => Phosphate + PG(18:1(11Z)/18:1(11Z)); catalysed by Phosphatidylglycerophosphatase and protein-tyrosine phosphatase 1 (Ptpmt1)
8. PG(18:1(11Z)/18:1(11Z)) + CDP-DG(22:6(4Z,7Z,10Z,13Z,16Z,19Z)/16:1(9Z)) => Cytidine monophosphate + CL(18:1(11Z)/18:1(11Z)/22:6(4Z,7Z,10Z,13Z,16Z,19Z)/16:1(9Z)); catalysed by Cardiolipin synthase (CMP-forming) (Crls1)

Linked pathways
Glycolysis via Dihydroxyacetone phosphate

Proteins
Phosphatidate cytidylyltransferase (Cds2, G3V8W2); Phosphatidylglycerophosphatase and protein-tyrosine phosphatase 1 (Ptpmt1, G3V7B6); CDP-diacylglycerol--glycerol-3-phosphate 3-phosphatidyltransferase (Pgs1, D4A5W8); Cardiolipin synthase (CMP-forming) (Crls1, Q5U2V5); Glycerol-3-phosphate dehydrogenase [NAD(+)] (Gpd1l, D3ZAP9); Glycerol-3-phosphate acyltransferase 2, mitochondrial (Gpat2, D3ZI76); 1-acylglycerol-3-phosphate O-acyltransferase 1

Metabolites
CDP-DG(18:1(11Z)/18:1(11Z)); CDP-DG(22:6(4Z,7Z,10Z,13Z,16Z,19Z)/16:1(9Z)); CL(18:1(11Z)/18:1(11Z)/22:6(4Z,7Z,10Z,13Z,16Z,19Z)/16:1(9Z)); Coenzyme A; Cytidine monophosphate; Cytidine triphosphate; Dihydroxyacetone phosphate; Glycerol 3-phosphate; Hydrogen Ion; LPA(18:1(11Z)/0:0); NAD; NADH; PA(18:1(11Z)/18:1(11Z)); PG(18:1(11Z)/18:1(11Z)); PGP(18:1(11Z)/18:1(11Z)); Phosphate; Pyrophosphate; Water; cis-Vaccenoyl-CoA